One subsystem of Path2Models BMID000000141884, a genome-scale metabolic model of Mycobacterium paratuberculosis (strain ATCC BAA-968 / K-10): 17 reactions and 14 genes.
The model assigns no subsystems; reactions are grouped by the KEGG pathway of their KEGG reaction, so a group may be only a fragment of its pathway. Arrows are two-way because the pipeline did not curate directions.

reaction | equation | compartment | EC | gene rule | PMID
L-aspartate:oxygen oxidoreductase | H(+) + hydrogen peroxide + Iminoaspartate ⇌ dioxygen + L-aspartate(1-) | intracellular | 1.4.3.16 | MAP1290 | -
L-aspartate:NADP+ oxidoreductase (deaminating) | H(+) + H(+) + Iminoaspartate + NADPH ⇌ L-aspartate(1-) + NADP(+) | intracellular | 1.4.1.21 | MAP1290 | -
L-aspartate:NAD+ oxidoreductase (deaminating) | H(+) + H(+) + NADH(2-) + Iminoaspartate ⇌ L-aspartate(1-) + NAD(+) | intracellular | 1.4.1.21 | MAP1290 | -
Deamido-NAD+:L-glutamine amido-ligase (AMP-forming) | H2O + ATP + deamido-NAD(2-) + L-glutamine zwitterion ⇌ H(+) + diphosphate(3-) + AMP + NAD(+) + L-glutamate | intracellular | 6.3.1.5, 6.3.5.1 | MAP2258c | -
NAD+ phosphohydrolase | H2O + NAD(+) ⇌ 2 H(+) + AMP + beta-nicotinamide D-ribonucleotide | intracellular | 3.6.1.22, 3.6.1.9, 6.5.1.2 | MAP3299c | -
ATP:nicotinamide-nucleotide adenylyltransferase | H(+) + ATP + beta-nicotinamide D-ribonucleotide ⇌ diphosphate(3-) + NAD(+) | intracellular | 2.7.7.1, 2.7.7.18 | MAP2244c | -
ATP:NAD+ 2'-phosphotransferase | H(+) + NADP(+) + ADP ⇌ ATP + NAD(+) | intracellular | 2.7.1.23 | MAP1402 or MAP2829 or MAP3572 or MAP3573 or MAP3574 | -
NADPH:NAD+ oxidoreductase | NADPH + NAD(+) ⇌ NADH(2-) + NADP(+) | intracellular | 1.6.1.1, 1.6.1.2 | MAP2829 or MAP3572 or MAP3573 or MAP3574 or MAP1402 | -
deamido-NAD+:ammonia ligase (AMP-forming) | H(+) + diphosphate(3-) + AMP + NAD(+) ⇌ NH4(+) + ATP + deamido-NAD(2-) | intracellular | 6.3.1.5, 6.3.5.1 | MAP2258c | -
Deamino-NAD+ nucleotidohydrolase | H2O + deamido-NAD(2-) ⇌ 2 H(+) + AMP + nicotinate beta-D-ribonucleotide | intracellular | 3.6.1.22, 3.6.1.9 | MAP3299c | -
Nicotinate-nucleotide:pyrophosphate phosphoribosyltransferase (carboxylating) | 2 H(+) + 5-phosphoribosyl diphosphate + quinolinate(2-) ⇌ diphosphate(3-) + CO(2) + nicotinate beta-D-ribonucleotide | intracellular | 2.4.2.19 | MAP1291 | -
ATP:nicotinamide-nucleotide adenylyltransferase | H(+) + nicotinate beta-D-ribonucleotide + ATP ⇌ diphosphate(3-) + deamido-NAD(2-) | intracellular | 2.7.7.1, 2.7.7.18 | MAP2244c | -
Nicotinate D-ribonucleotide:diphosphate phosphoribosyltransferase | H(+) + nicotinate + 5-phosphoribosyl diphosphate ⇌ diphosphate(3-) + nicotinate beta-D-ribonucleotide | intracellular | 2.4.2.11 | MAP2430 | -
Nicotinamide amidohydrolase | H2O + nicotinamide ⇌ NH4(+) + nicotinate | intracellular | 3.5.1.19 | MAP1774c | -
Nicotinate D-ribonucleoside:orthophosphate ribosyltransferase | H(+) + nicotinate + alpha-D-ribose 1-phosphate(2-) ⇌ beta-D-ribosylnicotinate + phosphate | intracellular | 2.4.2.1 | MAP3429 | -
glycerone phosphate:iminosuccinate alkyltransferase (cyclizing) | Iminoaspartate + glycerone phosphate ⇌ 2 H2O + quinolinate(2-) + phosphate | intracellular | 2.5.1.72 | MAP1289 | -
N-Ribosylnicotinamide:orthophosphate ribosyltransferase | H(+) + nicotinamide + alpha-D-ribose 1-phosphate(2-) ⇌ beta-nicotinamide D-riboside + phosphate | intracellular | 2.4.2.1 | MAP3429 | -

Subsystem: Nicotinate and nicotinamide metabolism